One subsystem of Path2Models BMID000000141199, a genome-scale metabolic model of Desulfurivibrio alkaliphilus (strain DSM 19089 / UNIQEM U267 / AHT2): 1 reaction and 4 genes.
The model assigns no subsystems; reactions are grouped by the KEGG pathway of their KEGG reaction, so a group may be only a fragment of its pathway. Arrows are two-way because the pipeline did not curate directions.

reaction | equation | compartment | EC | gene rule | PMID
dTDPglucose 4,6-hydro-lyase | H2O + dTDP-4-dehydro-6-deoxy-alpha-D-glucose ⇌ dTDP-alpha-D-glucose | intracellular | 4.2.1.46 | DaAHT2_1791 or DaAHT2_1831 or MetaCyc_GHTX_1831_MONOMER or MetaCyc_GHTX_1871_MONOMER | -

Subsystem: Biosynthesis of vancomycin group antibiotics